AGORA2 Cutibacterium acnes HL067PA1: Sulfur metabolism
Organism: Cutibacterium acnes HL067PA1
6 reactions and 9 genes.

1. S-Alkyl-L-cysteine S-oxide alkyl-sulfenate-lyase (ACOASL)
   S-Alkyl-L-cysteine S-oxide <-> 2-aminoacrylic acid + Alkyl sulfenate  (cytosol)
   Genes: WP_002520374.1

2. thiol-containing-reductant:hydroperoxide oxidoreductase (H2O2OR)
   2 Aryl thiol + Hydroperoxide <-> H2O + alcohol + Oxidized thiol-containing reductant (R-S-S-R)  (cytosol)
   Genes: WP_002514430.1 or WP_002515818.1 or WP_002524846.1

3. 2-mercaptoethanesulfonate,acetoacetate:NADP+ oxidoreductase (MESAAOR)
   Acetoacetate + Coenzyme M + NADP+ <-> CO2 + NADPH + 2-(2-Oxopropylthio)ethanesulfonate  (cytosol)
   Genes: WP_002515813.1

4. S-Methyl-3-phospho-1-thio-D-glycerate phosphohydrolase (MPTGPH)
   H2O + S-Methyl-3-phospho-1-thio-D-glycerate <-> H+ + S-Methyl-1-thio-D-glycerate + phosphate  (cytosol)
   Genes: HMPREF9608_RS03310

5. Thioredoxin reductase (EC 1.8.1.9) (TRDRr)
   H+ + NADPH + Oxidized thioredoxin <-> NADP+ + Reduced thioredoxin  (cytosol)
   Genes: HMPREF9608_RS03245

6. Thiosulfate thiol sulfurtransferase (TSULST)
   2 Reduced glutathione + thiosulfate(2-) <-> Oxidized glutathione + Hydrogen sulfide + Sulfite  (cytosol)
   Genes: WP_002524793.1 or HMPREF9608_RS07575